# De Novo Triacylglycerol Biosynthesis TG(a-25:0/21:0/i-21:0) (SMP0039051, PW039955)

Organism: Homo sapiens
Category: Metabolic

## Description
A triglyceride (TG, triacylglycerol, TAG, or triacylglyceride) is an ester derived from glycerol and three fatty acids. Triglycerides are the main constituents of body fat in humans and other animals, as well as vegetable fat. They are also present in the blood to enable the bidirectional transference of adipose fat and blood glucose from the liver, and are a major component of human skin oils. (Wikipedia) De novo biosynthesis of triglycerides is also known as the phosphatidic acid pathway, and it is mainly associated with the liver and adipose tissue. All membrane-localized enzymes are coloured dark green in the image. First, dihydroxyacetone phosphate (or glycerone phosphate) from glycolysis is used by the cytosolic enzyme glycerol-3-phosphate dehydrogenase [NAD(+)] to synthesize sn-glycerol 3-phosphate. Second, the mitochondrial outer membrane enzyme glycerol-3-phosphate acyltransferase esterifies an acyl-group to the sn-1 position of sn-glycerol 3-phosphate to form 1-acyl-sn-glycerol 3-phosphate (lysophosphatidic acid or LPA). The next three steps are localized to the endoplasmic reticulum membrane. The enzyme 1-acyl-sn-glycerol-3-phosphate acyltransferase converts LPA into phosphatidic acid (1,2-diacyl-sn-glycerol 3-phosphate) by esterifying an acyl-group to the sn-2 position of the glycerol backbone. Next, magnesium-dependent phosphatidate phosphatase catalyzes the conversion of phosphatidic acid into diacylglycerol. Last, the enzyme diacylglycerol O-acyltransferase synthesizes triacylglycerol from diacylglycerol and a fatty acyl-CoA.

## Proteins
Glycerol-3-phosphate acyltransferase 1, mitochondrial (GPAM, Q9HCL2); Glycerol-3-phosphate dehydrogenase [NAD(+)], cytoplasmic (GPD1, P21695); 1-acyl-sn-glycerol-3-phosphate acyltransferase alpha (AGPAT1, Q99943); Diacylglycerol O-acyltransferase 1 (DGAT1, O75907); Phosphatidate phosphatase LPIN1 (LPIN1, Q14693)

## Metabolites
Anteisopentacosanoyl-CoA; Coenzyme A; DG(a-25:0/21:0/0:0); Dihydroxyacetone phosphate; Glycerol 3-phosphate; Heneicosanoyl-CoA; Hydrogen Ion; Isoheneicosanoyl-CoA; LPA(a-25:0/0:0); NAD; NADH; PA(a-25:0/21:0); Phosphate; TG(a-25:0/21:0/i-21:0); Water

## Reactions and transport
1. NADH + Dihydroxyacetone phosphate + Hydrogen Ion => NAD + Glycerol 3-phosphate; catalyst: Glycerol-3-phosphate dehydrogenase [NAD(+)], cytoplasmic (GPD1)
2. Anteisopentacosanoyl-CoA + Glycerol 3-phosphate => Coenzyme A + LPA(a-25:0/0:0); catalyst: Glycerol-3-phosphate acyltransferase 1, mitochondrial (GPAM)
3. LPA(a-25:0/0:0) + Heneicosanoyl-CoA => Coenzyme A + PA(a-25:0/21:0); catalyst: 1-acyl-sn-glycerol-3-phosphate acyltransferase alpha (AGPAT1)
4. Water + PA(a-25:0/21:0) => DG(a-25:0/21:0/0:0) + Phosphate; catalyst: Phosphatidate phosphatase LPIN1 (LPIN1)
5. DG(a-25:0/21:0/0:0) + Isoheneicosanoyl-CoA => Coenzyme A + TG(a-25:0/21:0/i-21:0); catalyst: Diacylglycerol O-acyltransferase 1 (DGAT1)

## Linked pathways
Glycolysis via Dihydroxyacetone phosphate

## References
PMID 18238778, PMID 21873652, PMID 16214399, PMID 8944226, PMID 24549054, PMID 7772607, PMID 14702039, PMID 17974005